One subsystem of Soybean_GSMM (LucianaMartins26/DielModels), a genome-scale metabolic model of an organism or community that the file does not name: 11 reactions and 29 genes.
The model file names no subsystems; reactions are grouped by the subsystem or pathway that their identifiers have in BiGG, VMH, KEGG or MetaCyc, so a group may be only a fragment of its pathway.

reaction | equation | compartment | EC | gene rule | PMID
AMP aminohydrolase | AMP + H+ + H2O → ammonium + IMP | cytosol | - | GN7V-42770 or GN7V-43779 or GN7V-50643 or GN7V-56224 or GN7V-56329 or GN7V-59325 or GN7V-60614 | -
IMP 5'-nucleotidase | IMP + H2O → inosine + phosphate | cytosol | - | GN7V-60417 or GN7V-48929 | -
Inosine ribohydrolase | inosine + H2O → D-ribofuranose + hypoxanthine | cytosol | - | GN7V-57682 or GN7V-61839 or GN7V-53225 or GN7V-50560 or GN7V-64774 or GN7V-65024 or GN7V-65871 or GN7V-65959 or GN7V-66047 or GN7V-67265 | -
GMP 5'-nucleotidase | GMP + H2O → guanosine + phosphate | cytosol | - | GN7V-60417 or GN7V-48929 | -
Guanosine aminohydrolase | guanosine + H+ + H2O → ammonium + xanthosine | cytosol | - | - | -
Xanthosine ribohydrolase | H2O + xanthosine → D-ribofuranose + xanthine | cytosol | - | GN7V-61839 or GN7V-53225 or GN7V-65024 | -
guanosine hydrolase | guanosine + H2O → D-ribofuranose + guanine | cytosol | - | - | -
Urate:oxygen oxidoreductase | oxygen + Urate + H2O → 5-hydroxyisourate + hydrogen peroxide | compartment x | - | GN7V-67280 or GN7V-41047 or GN7V-52222 | -
5-Hydroxyisourate amidohydrolase | 5-hydroxyisourate + H2O → 2-oxo-4-hydroxy-4-carboxy-5-ureidoimidazoline + H+ | compartment x | - | GN7V-57362 or GN7V-50726 or GN7V-51170 or GN7V-52127 or GN7V-55675 or GN7V-61315 or G-10283 | -
rxn04456 | 2-oxo-4-hydroxy-4-carboxy-5-ureidoimidazoline + H+ → CO2 + (S)-(+)-allantoin | compartment x | - | GN7V-51170 or GN7V-52127 | -
XMP-5'-nucleotidase | H2O + XMP → phosphate + xanthosine | cytosol | - | GN7V-60417 or GN7V-48929 | -

Genes: GN7V-57362, GN7V-50726, GN7V-51170, GN7V-52127, GN7V-55675, GN7V-61315, G-10283, GN7V-42770, GN7V-43779, GN7V-50643, GN7V-56224, GN7V-56329, GN7V-59325, GN7V-60614, GN7V-57682, GN7V-61839, GN7V-53225, GN7V-50560, GN7V-64774, GN7V-65024, GN7V-65871, GN7V-65959, GN7V-66047, GN7V-67265, GN7V-60417, GN7V-48929, GN7V-67280, GN7V-41047, GN7V-52222

Subsystem: superpathway of purines degradation in plants